264.27 (emmamglass/PATHGENN): Lysine biosynthesis
Organism: Francisella tularensis subsp. novicida
8 reactions and 14 genes.
The model file names no subsystems; reactions are grouped by the subsystem or pathway that their identifiers have in BiGG, VMH, KEGG or MetaCyc, so a group may be only a fragment of its pathway.
Identifiers like bxe:Bxe_A1992 are KEGG genes, often of other species, which seem to stand in for this genome's matching genes.

reaction | equation | compartment | EC | gene rule | PMID
rxn00510_c: N6-(L-1,3-Dicarboxypropyl)-L-Lysine:Nad+ Oxidoreductase (L-Lysine-Forming) | Saccharopine + H2O + NAD <=> 2-Oxoglutarate + L-Lysine + NADH + H+ | cytosol | 1.5.1.7 | bxe:Bxe_A1992 | -
rxn17384_c: 2-Aminoadipic Aminotransferase | L-2-Aminoadipate + 2-Oxoglutarate <=> 2-Oxoadipate + L-Glutamate | cytosol | 2.6.1.39 | otk:C6570_02750 | -
rxn27788_c: DAP-decarboxylase | meso-2,6-Diaminopimelate + H+ => CO2 + L-Lysine | cytosol | 4.1.1.20 | ftd:AS84_969 or ftn:FTN_1684 or caer:CSV91_01285 or ftd:AS84_761 | -
rxn02011_c: Udp-N-Acetylmuramoyl-L-Alanyl-D-Glutamate:(L)-Meso-2,6-Diaminoheptanedioate Gamma-Ligase (Adp-Forming) | UDP-N-acetylmuramoyl-L-alanyl-D-glutamate + ATP + meso-2,6-Diaminopimelate => UDP-N-acetylmuramoyl-L-alanyl-D-gamma-glutamyl-meso-2-6-diaminopimelate + ADP + Phosphate + H+ | cytosol | 6.3.2.13 | lmt:LMRG_01187 or mrm:A7982_03229 or ftn:FTN_0520 | -
rxn13914_c: UDP-N-acetylmuramoyl-L-alanyl-D-glutamyl-meso-2,6-diaminopimeloyl-D-alanyl-D-alanine synthetase | UDP-N-acetylmuramoyl-L-alanyl-D-gamma-glutamyl-meso-2-6-diaminopimelate + ATP + Ala-Ala <=> UDP-N-acetylmuramoyl-L-alanyl-D-glutamyl-6-carboxy-L-lysyl-D-alanyl- D-alanine + ADP + Phosphate + H+ | cytosol | 6.3.2.10, 6.3.2.15 | net:Neut_0908 or halk:CUU95_12670 or ftu:FTT_0422 | -
rxn27816_c: (S)-2,3,4,5-tetrahydropyridine-2,6-dicarboxylate:NAD(P)+ oxidoreductase | tetrahydrodipicolinate + NAD <=> Dihydrodipicolinate + NADH + H+ | cytosol | 1.3.1.26 | ftd:AS84_758 | -
rxn27815_c: (S)-2,3,4,5-tetrahydropyridine-2,6-dicarboxylate:NAD(P)+ oxidoreductase | NADP + tetrahydrodipicolinate <=> NADPH + H+ + Dihydrodipicolinate | cytosol | 1.3.1.26 | ftd:AS84_758 | -
rxn03031_c: Succinyl-Coa:2,3,4,5-Tetrahydropyridine-2,6-Dicarboxylate N-Succinyltransferase | H2O + Succinyl-CoA + tetrahydrodipicolinate <=> N-Succinyl-L-2-amino-6-oxopimelate + CoA | cytosol | 2.3.1.117 | ftn:FTN_1727 | -